D-Glutamine and D-glutamate metabolism in an organism or community that the file does not name
Subsystem of 1496.2544.PATRIC.KEGGprot.bhi (csbl/cdifficile_diet_interactions), a genome-scale metabolic model of an organism or community that the file does not name. It holds 4 reactions and 5 genes.
The model file names no subsystems; reactions are grouped by the subsystem or pathway that their identifiers have in BiGG, VMH, KEGG or MetaCyc, so a group may be only a fragment of its pathway.
The model names genes by KEGG entries, such as cdf:CD630_35180. These are probably homologs, not this organism's own genes.

1. UDP-N-acetylmuramate:L-alanine ligase (ADP-forming) (rxn02286_c), EC 6.3.2.8
   UDP-MurNAc + ATP + L-Alanine -> UDP-N-acetylmuramoyl-L-alanine + ADP + Phosphate + H+  (cytosol)
   Genes: cdf:CD630_35180

2. UDP-N-acetylmuramoyl-L-alanine:D-glutamate ligase(ADP-forming) (rxn02008_c), EC 6.3.2.9
   D-Glutamate + UDP-N-acetylmuramoyl-L-alanine + ATP -> UDP-N-acetylmuramoyl-L-alanyl-D-glutamate + ADP + Phosphate + H+  (cytosol)
   Genes: cdc:CD196_2494

3. Glutamate Racemase (rxn00193_c), EC 5.1.1.3
   L-Glutamate <-> D-Glutamate  (cytosol)
   Genes: cdf:CD630_35620

4. D-Glutamine amidohydrolase (rxn01153_c), EC 3.5.1.2, 3.5.1.35, 3.5.1.38
   D-Glutamine + H2O -> NH3 + D-Glutamate  (cytosol)
   Genes: hht:F506_08165 or cdf:CD630_05580